Pathway: Starch and sucrose metabolism - Ruegeria sp. AD91A
KEGG pathway rua00500
Organism: Ruegeria sp. AD91A (Prokaryotes > Bacteria > Alphaproteobacteria > Ruegeria)
The steps and any description are KEGG's general ones. This genome's genes are matched to them by orthology.
Class: Metabolism > Carbohydrate metabolism

[Reactions]
* D-Glucose 1-phosphate => UDP-glucose. UTP + D-Glucose 1-phosphate <=> Diphosphate + UDP-glucose (R00289, EC 2.7.7.9). Catalysed by UTP--glucose-1-phosphate uridylyltransferase: D1823_21025.
* D-Glucose 1-phosphate <=> D-Glucose 6-phosphate (R08639, EC 5.4.2.2). Catalysed by phosphomannomutase / phosphoglucomutase: D1823_00220.
* D-Glucose 6-phosphate <=> D-Fructose 6-phosphate (R00771, EC 5.3.1.9). Catalysed by glucose-6-phosphate isomerase: D1823_04570.
* Cellobiose => D-Glucose. Cellobiose + H2O <=> 2 D-Glucose (R00306, EC 3.2.1.21). Catalysed by beta-glucosidase: D1823_19480.
* Cellodextrin => Cellobiose + D-Glucose. Cellodextrin + (n-2) H2O <=> (n-2) D-Glucose + Cellobiose (R02887, EC 3.2.1.21). Catalysed by beta-glucosidase: D1823_19480.
* Maltose => D-Glucose. Maltose + H2O <=> 2 D-Glucose (R00028, EC 3.2.1.20). Catalysed by alpha-glucosidase: D1823_19505.
* Sucrose => D-Glucose + D-Fructose. Sucrose + H2O <=> D-Fructose + D-Glucose (R00801, EC 3.2.1.20). Catalysed by alpha-glucosidase: D1823_19505.
* D-Fructose => D-Fructose 6-phosphate. ATP + D-Fructose <=> ADP + D-Fructose 6-phosphate (R00760, EC 2.7.1.4). Catalysed by fructokinase: D1823_19475.
* beta-D-Glucoside => D-Glucose. beta-D-Glucoside + H2O <=> D-Glucose + ROH (R03527, EC 3.2.1.21). Catalysed by beta-glucosidase: D1823_19480.
